Histidine metabolism in Staphylococcus haemolyticus
Subsystem of 1283.78 (emmamglass/ProbioticsAndWomensHealth), a genome-scale metabolic model of Staphylococcus haemolyticus. It holds 4 reactions and 7 genes.
The model file names no subsystems; reactions are grouped by the subsystem or pathway that their identifiers have in BiGG, VMH, KEGG or MetaCyc, so a group may be only a fragment of its pathway.
The model names genes by KEGG entries, such as sld:T261_0279. These are probably homologs, not this organism's own genes.

1. Imidazole acetaldehyde:NAD+ oxidoreductase, EC 1.2.1.3
   Imidazole acetaldehyde + H2O + NAD <-> 4-Imidazoleacetate + NADH + 2 H+  (cytosol)
   Genes: sld:T261_0279 or sha:SH1033 or sha:SH0913 or sha:SH0547

2. 5-Amino-2-oxopentanoate:2-oxoglutarate aminotransferase, EC 2.6.1.9
   imidazole acetol-phosphate + L-Glutamate <-> 2-Oxoglutarate + L-histidinol-phosphate  (cytosol)
   Genes: shh:ShL2_02020

3. HISTIDPHOS-RXN, EC 3.1.3.15
   L-histidinol-phosphate + H2O -> Phosphate + L-Histidinol  (cytosol)
   Genes: mpg:Theba_0771

4. N-Formimino-L-glutamate formiminohydrolase, EC 3.5.3.8
   Formamide + L-Glutamate -> N-Formimino-L-glutamate + H2O  (cytosol)
   Genes: sha:SH0723